# Pentose phosphate pathway - Bradyrhizobium sp. BWC-3-1
KEGG pathway brah00030
Organism: Bradyrhizobium sp. BWC-3-1
Projected from a reference pathway through KEGG orthologs, so not all of it need apply to this organism.
Only part of this genome's gene assignments is listed here.
Class: Metabolism > Carbohydrate metabolism

The pentose phosphate pathway is a process of glucose turnover that produces NADPH as reducing equivalents and pentoses as essential parts of nucleotides. There are two different phases in the pathway. One is irreversible oxidative phase in which glucose-6P is converted to ribulose-5P by oxidative decarboxylation, and NADPH is generated. The other is reversible non-oxidative phase in which phosphorylated sugars are interconverted to generate xylulose-5P, ribulose-5P, and ribose-5P. Phosphoribosyl pyrophosphate (PRPP) formed from ribose-5P is an activated compound used in the biosynthesis of histidine and purine/pyrimidine nucleotides. This pathway map also shows the Entner-Doudoroff pathway where 6-P-gluconate is dehydrated and then cleaved into pyruvate and glyceraldehyde-3P.

Pentose phosphate pathway (Pentose phosphate cycle) (module M00004, partly present)
Step 1: beta-D-Glucose 6-phosphate => D-Glucono-1,5-lactone 6-phosphate. Reaction R02736 or R10907.
Step 2: D-Glucono-1,5-lactone 6-phosphate => 6-Phospho-D-gluconate. Reaction R02035.
Step 3: 6-Phospho-D-gluconate => D-Ribulose 5-phosphate. 6-Phospho-D-gluconate + NADP+ <=> D-Ribulose 5-phosphate + CO2 + NADPH + H+ (R01528, EC 1.1.1.44). Catalysed by 6-phosphogluconate dehydrogenase: gnd (RX329_10395). Alternatively: 6-Phospho-D-gluconate + NAD+ <=> D-Ribulose 5-phosphate + CO2 + NADH + H+ (R10221, EC 1.1.1.343). Catalysed by 6-phosphogluconate dehydrogenase: gnd.
Step 4: D-Ribulose 5-phosphate <=> D-Xylulose 5-phosphate. Reaction R01529.
Step 5: From the product of step 3: D-Ribulose 5-phosphate <=> D-Ribose 5-phosphate. D-Ribose 5-phosphate <=> D-Ribulose 5-phosphate (R01056, EC 5.3.1.6). Catalysed by ribose 5-phosphate isomerase A: rpiA (RX329_27185).
Step 6: D-Ribose 5-phosphate + D-Xylulose 5-phosphate <=> Sedoheptulose 7-phosphate + D-Glyceraldehyde 3-phosphate. Sedoheptulose 7-phosphate + D-Glyceraldehyde 3-phosphate <=> D-Ribose 5-phosphate + D-Xylulose 5-phosphate (R01641, EC 2.2.1.1). Catalysed by transketolase: tkt (RX329_33380).
Step 7: Sedoheptulose 7-phosphate + D-Glyceraldehyde 3-phosphate <=> D-Erythrose 4-phosphate + D-Fructose 6-phosphate. Reaction R08575.
Step 8: D-Erythrose 4-phosphate + D-Xylulose 5-phosphate <=> D-Fructose 6-phosphate + D-Glyceraldehyde 3-phosphate. D-Fructose 6-phosphate + D-Glyceraldehyde 3-phosphate <=> D-Erythrose 4-phosphate + D-Xylulose 5-phosphate (R01067, EC 2.2.1.1). Catalysed by transketolase: tkt.
Step 9: D-Fructose 6-phosphate <=> alpha-D-Glucose 6-phosphate. Reaction R13199.
Step 10: alpha-D-Glucose 6-phosphate <=> beta-D-Glucose 6-phosphate. Reaction R02739.

Further reactions
2-Dehydro-3-deoxy-6-phospho-D-gluconate <=> D-Glyceraldehyde 3-phosphate + Pyruvate (R05605, EC 4.1.2.14). Catalysed by 2-dehydro-3-deoxyphosphogluconate aldolase / (4S)-4-hydroxy-2-oxoglutarate aldolase: eda (RX329_26470).
alpha-D-Ribose 1-phosphate <=> D-Ribose 5-phosphate (R01057, EC 5.4.2.2). Catalysed by phosphoglucomutase: pgm (RX329_34335).
